382_genome (pavan-kumar-s/community_modelling): saponin biosynthesis II
Organism: an organism or community that the file does not name
20 reactions and 1 gene.

1. UDPglucuronate beta-D-glucuronosyltransferase(acceptor-unspecific) (rxn01697_c0), EC 2.4.1.17
   UDPglucuronate + Estrone <=> UDP + Estrone glucuronide  (cytosol)
   Genes: NODE_1_2337218_2336622

2. UDPglucuronate beta-D-glucuronosyltransferase(acceptor-unspecific) (rxn01721_c0), EC 2.4.1.17
   2 H+ + 2 UDPglucuronate + Bilirubin => 2 UDP + Bilirubin-bisglucuronoside  (cytosol)
   Genes: NODE_1_2337218_2336622

3. UDPglucuronate beta-D-glucuronosyltransferase(acceptor-unspecific) (rxn01795_c0), EC 2.4.1.17
   UDPglucuronate + Androsterone <=> UDP + Androsterone glucuronide  (cytosol)
   Genes: NODE_1_2337218_2336622

4. 17beta-hydroxysteroid UDP-glucuronosyltransferase (rxn01812_c0), EC 2.4.1.17
   UDPglucuronate + Testosterone <=> UDP + Testosterone glucuronide  (cytosol)
   Genes: NODE_1_2337218_2336622

5. rxn02078 (rxn02078_c0), EC 2.4.1.17
   H+ + UDPglucuronate + Tretin M => UDP + Retinoyl glucuronide  (cytosol)
   Genes: NODE_1_2337218_2336622

6. UDPglucuronate beta-D-glucuronosyltransferase(acceptor-unspecific) (rxn02217_c0), EC 2.4.1.17
   UDPglucuronate + Estradiol <=> UDP + Estradiol-17beta 3-glucuronide  (cytosol)
   Genes: NODE_1_2337218_2336622

7. UDPglucuronate beta-D-glucuronosyltransferase(acceptor-unspecific) (rxn03024_c0), EC 2.4.1.17
   UDPglucuronate + Etiocholan-3alpha-ol-17-one <=> UDP + Etiocholan-3alpha-ol-17-one 3-glucuronide  (cytosol)
   Genes: NODE_1_2337218_2336622

8. UDPglucuronate beta-D-glucuronosyltransferase(acceptor-unspecific) (rxn03025_c0), EC 2.4.1.17
   UDPglucuronate + 2-Methoxyestrone <=> UDP + 2-Methoxyestrone 3-glucuronide  (cytosol)
   Genes: NODE_1_2337218_2336622

9. UDPglucuronate beta-D-glucuronosyltransferase(acceptor-unspecific) (rxn03026_c0), EC 2.4.1.17
   UDPglucuronate + 2-Methoxyestradiol-17beta <=> UDP + 2-Methoxy-estradiol-17beta 3-glucuronide  (cytosol)
   Genes: NODE_1_2337218_2336622

10. UDPglucuronate beta-D-glucuronosyltransferase(acceptor-unspecific) (rxn03202_c0), EC 2.4.1.17
   UDPglucuronate + Estriol <=> UDP + 16-Glucuronide-estriol  (cytosol)
   Genes: NODE_1_2337218_2336622

11. UDP-glucuronate beta-D-glucuronosyltransferase (rxn04909_c0), EC 2.4.1.17
   UDPglucuronate + Trichloroethanol <=> UDP + Urochloralic acid  (cytosol)
   Genes: NODE_1_2337218_2336622

12. rxn11787 (rxn11787_c0), EC 2.4.1.17
   UDPglucuronate + SN-38 <=> UDP + SN-38G  (cytosol)
   Genes: NODE_1_2337218_2336622

13. rxn11789 (rxn11789_c0), EC 2.4.1.17
   UDPglucuronate + Codeine <=> UDP + Codeine-6-glucuronide  (cytosol)
   Genes: NODE_1_2337218_2336622

14. rxn11790 (rxn11790_c0), EC 2.4.1.17
   UDPglucuronate + Morphine <=> UDP + Morphine-3-glucuronide  (cytosol)
   Genes: NODE_1_2337218_2336622

15. rxn11791 (rxn11791_c0), EC 2.4.1.17
   UDPglucuronate + Morphine <=> UDP + Morphine-6-glucuronide  (cytosol)
   Genes: NODE_1_2337218_2336622

16. UDPglucuronate beta-D-glucuronosyltransferase (acceptor-unspecific) (rxn14014_c0), EC 2.4.1.17
   UDPglucuronate + ROH <=> UDP + Glucuronide  (cytosol)
   Genes: NODE_1_2337218_2336622

17. UDP-glucuronate glucuronohydrolase (rxn14144_c0), EC 2.4.1.17
   H2O + UDPglucuronate => UDP + Glucuronate  (cytosol)
   Genes: NODE_1_2337218_2336622

18. UDP-glucuronate glucuronohydrolase (rxn15770_c0), EC 2.4.1.17
   H2O + UDPglucuronate => UDP + beta-D-Glucuronic acid  (cytosol)
   Genes: NODE_1_2337218_2336622

19. R09426 (rxn16263_c0), EC 2.4.1.17
   UDPglucuronate + 4-(Methylnitrosamino)-1-(3-pyridyl)-1-butanol <=> UDP + 4-(Methylnitrosamino)-1-(3-pyridyl)-1-butanol glucuronide  (cytosol)
   Genes: NODE_1_2337218_2336622

20. R09427 (rxn16264_c0), EC 2.4.1.17
   H+ + UDPglucuronate + 4-(Methylnitrosamino)-1-(3-pyridyl)-1-butanol <=> UDP + NNAL-N-glucuronide  (cytosol)
   Genes: NODE_1_2337218_2336622